One subsystem of L_lactis_3A (DriesClose/Validation-PaRMMoSaHN), a genome-scale metabolic model of an organism or community that the file does not name: 26 reactions and 4 genes.

1. Glycerol:NAD+ oxidoreductase, EC 1.1.1.1
   NAD + Glycerol <-> H+ + NADH + D-Glyceraldehyde  (cytosol)
   Genes: EABAIN_01540 or EABAIN_01890 or EABAIN_10490 or EABAIN_11850

2. Glycerol:NADP+ oxidoreductase, EC 1.1.1.2
   NADP + Glycerol <-> H+ + NADPH + D-Glyceraldehyde  (cytosol)
   Genes: EABAIN_01540 or EABAIN_01890 or EABAIN_10490 or EABAIN_11850

3. Xylitol:NADP+ oxidoreductase, EC 1.1.1.21, 1.1.1.139
   NADP + Xylitol <-> H+ + NADPH + Xylose  (cytosol)
   Genes: EABAIN_01540 or EABAIN_01890 or EABAIN_10490

4. L-Arabitol:NAD+ 1-oxidoreductase, EC 1.1.1.21, 1.1.1.139
   NAD + L-Lyxitol <-> H+ + NADH + L-Arabinose  (cytosol)
   Genes: EABAIN_01540 or EABAIN_01890 or EABAIN_10490

5. L-Arabitol:NADP+ 1-oxidoreductase, EC 1.1.1.21, 1.1.1.139
   NADP + L-Lyxitol <-> H+ + NADPH + L-Arabinose  (cytosol)
   Genes: EABAIN_01540 or EABAIN_01890 or EABAIN_10490

6. D-Glucitol:NADP+ 1-oxidoreductase, EC 1.1.1.21, 1.1.1.139
   NADP + Sorbitol <-> H+ + D-Glucose + NADPH  (cytosol)
   Genes: EABAIN_01540 or EABAIN_01890 or EABAIN_10490

7. Propane-1,2-diol:NAD+ 1-oxidoreductase, EC 1.1.1.21, 1.1.1.139
   NADP + 1,2-Propanediol <-> H+ + NADPH + Lactaldehyde  (cytosol)
   Genes: EABAIN_01540 or EABAIN_01890 or EABAIN_10490

8. Lactaldehyde:NAD+ 1-oxidoreductase, EC 1.1.1.21, 1.1.1.139
   NAD + Lactaldehyde <-> H+ + NADH + 2-Oxopropanal  (cytosol)
   Genes: EABAIN_01540 or EABAIN_01890 or EABAIN_10490

9. (R)-Lactaldehyde:NAD+ oxidoreductase, EC 1.1.1.78
   NAD + D-Lactaldehyde <-> H+ + NADH + 2-Oxopropanal  (cytosol)
   Genes: EABAIN_01540 or EABAIN_01890 or EABAIN_10490

10. Lactaldehyde:NAD+ 1-oxidoreductase, EC 1.1.1.21, 1.1.1.139
   NAD + L-Lactaldehyde <-> H+ + NADH + 2-Oxopropanal  (cytosol)
   Genes: EABAIN_01540 or EABAIN_01890 or EABAIN_10490

11. Alditol:NAD+ 1-oxidoreductase, EC 1.1.1.21, 1.1.1.139
   NAD + Alditol <-> H+ + NADH + Aldose  (cytosol)
   Genes: EABAIN_01540 or EABAIN_01890 or EABAIN_10490

12. Alditol:NADP+ 1-oxidoreductase, EC 1.1.1.21, 1.1.1.139
   NADP + Alditol <-> H+ + NADPH + Aldose  (cytosol)
   Genes: EABAIN_01540 or EABAIN_01890 or EABAIN_10490

13. galactitol:NAD+ 1-oxidoreductase, EC 1.1.1.21, 1.1.1.139
   H+ + NADH + Galactose <-> NAD + Dulcose  (cytosol)
   Genes: EABAIN_01540 or EABAIN_01890 or EABAIN_10490

14. galactitol:NADP+ 1-oxidoreductase, EC 1.1.1.21, 1.1.1.139
   H+ + NADPH + Galactose <-> NADP + Dulcose  (cytosol)
   Genes: EABAIN_01540 or EABAIN_01890 or EABAIN_10490

15. galactitol:NAD+ 1-oxidoreductase, EC 1.1.1.21, 1.1.1.139
   H+ + NADH + beta D-Galactose <-> NAD + Dulcose  (cytosol)
   Genes: EABAIN_01540 or EABAIN_01890 or EABAIN_10490

16. galactitol:NAD+ 1-oxidoreductase, EC 1.1.1.21, 1.1.1.139
   H+ + NADH + alpha-D-Galactose <-> NAD + Dulcose  (cytosol)
   Genes: EABAIN_01540 or EABAIN_01890 or EABAIN_10490

17. galactitol:NADP+ 1-oxidoreductase, EC 1.1.1.21, 1.1.1.139
   H+ + NADPH + beta D-Galactose <-> NADP + Dulcose  (cytosol)
   Genes: EABAIN_01540 or EABAIN_01890 or EABAIN_10490

18. galactitol:NADP+ 1-oxidoreductase, EC 1.1.1.21, 1.1.1.139
   H+ + NADPH + alpha-D-Galactose <-> NADP + Dulcose  (cytosol)
   Genes: EABAIN_01540 or EABAIN_01890 or EABAIN_10490

19. xylitol:NADP+ oxidoreductase, EC 1.1.1.21, 1.1.1.139
   NADP + Xylitol <-> H+ + NADPH + alpha-D-Xylose  (cytosol)
   Genes: EABAIN_01540 or EABAIN_01890 or EABAIN_10490

20. xylitol:NADP+ oxidoreductase, EC 1.1.1.21, 1.1.1.139
   NADP + Xylitol <-> H+ + NADPH + beta-D-Xylose  (cytosol)
   Genes: EABAIN_01540 or EABAIN_01890 or EABAIN_10490

21. L-Arabitol:NAD+ 1-oxidoreductase, EC 1.1.1.21, 1.1.1.139
   NAD + L-Lyxitol <-> H+ + NADH + beta-L-Arabinose  (cytosol)
   Genes: EABAIN_01540 or EABAIN_01890 or EABAIN_10490

22. L-Arabitol:NADP+ 1-oxidoreductase, EC 1.1.1.21, 1.1.1.139
   NADP + L-Lyxitol <-> H+ + NADPH + beta-L-Arabinose  (cytosol)
   Genes: EABAIN_01540 or EABAIN_01890 or EABAIN_10490

23. L-Arabitol:NAD+ 1-oxidoreductase, EC 1.1.1.21, 1.1.1.139
   NAD + L-Lyxitol <-> H+ + NADH + alpha-L-Arabinose  (cytosol)
   Genes: EABAIN_01540 or EABAIN_01890 or EABAIN_10490

24. L-Arabitol:NADP+ 1-oxidoreductase, EC 1.1.1.21, 1.1.1.139
   NADP + L-Lyxitol <-> H+ + NADPH + alpha-L-Arabinose  (cytosol)
   Genes: EABAIN_01540 or EABAIN_01890 or EABAIN_10490

25. Propane-1,2-diol:NAD+ 1-oxidoreductase, EC 1.1.1.21, 1.1.1.139
   NADP + (2S)-propane-1,2-diol <-> H+ + NADPH + L-Lactaldehyde  (cytosol)
   Genes: EABAIN_01540 or EABAIN_01890 or EABAIN_10490

26. Propane-1,2-diol:NAD+ 1-oxidoreductase, EC 1.1.1.21, 1.1.1.139
   NADP + (R)-1,2-Propanediol <-> H+ + NADPH + D-Lactaldehyde  (cytosol)
   Genes: EABAIN_01540 or EABAIN_01890 or EABAIN_10490

Subsystem: D-galactose degradation IV